Brevinemataceae_MAG_02_testmultiplegenomes (TheMEMOLab/SalmonMicrobialGenomeAtlas_SMGA), a genome-scale metabolic model of an organism or community that the file does not name: subsystems with one or two reactions

Propanoate metabolism
1. Acetoacetyl Coenzyme A:Acetate Coa-Transferase, EC 6.2.1.16
   Acetoacetate + ATP + CoA -> Acetoacetyl-CoA + AMP + Diphosphate  (cytosol)
   Genes: Brevinemataceae_MAG_02__testmultiplegenomes.RAST.CDS.999
2. Phosphate acetyltransferase, EC 2.3.1.222, 2.3.1.8
   phosphate + Propanoyl-CoA -> CoA + Propanoyl phosphate  (cytosol)
   Genes: Brevinemataceae_MAG_02__testmultiplegenomes.RAST.CDS.786

Tryptophan metabolism
1. Acetyl Coenzyme A C-Acetyltransferase, EC 2.3.1.9
   2 Acetyl-CoA <-> Acetoacetyl-CoA + CoA  (cytosol)

Urea cycle
1. N-acetylglutamate synthase, EC 2.3.1.1
   Acetyl-CoA + L-glutamate -> N-acetyl-L-glutamate(2-) + CoA + H+  (cytosol)
   Genes: Brevinemataceae_MAG_02__testmultiplegenomes.RAST.CDS.781 or Brevinemataceae_MAG_02__testmultiplegenomes.RAST.CDS.578
2. L-Glutamate 5-Semialdehyde Dehydratase (Spontaneous)
   L-Glutamate 5-semialdehyde -> 1-Pyrroline-5-carboxylate + H2O + H+  (cytosol)

Purine synthesis
1. 1-(5-Phosphoribosyl)-5-amino-4-imidazolecarboxamide:pyrophosphate phosphoribosyltransferase
   5-Amino-4-imidazolecarboxyamide + 5-Phospho-alpha-D-ribose 1-diphosphate -> 5-Amino-1-(5-Phospho-D-ribosyl)imidazole-4-carboxamide + H+ + Diphosphate  (cytosol)
   Genes: Brevinemataceae_MAG_02__testmultiplegenomes.RAST.CDS.817

Lysine metabolism
1. diaminopimelate epimerase, EC 5.1.1.7
   LL-2,6-Diaminoheptanedioate <-> meso-2,6-Diaminoheptanedioate  (cytosol)
   Genes: Brevinemataceae_MAG_02__testmultiplegenomes.RAST.CDS.169
2. L-2-Amino-6-oxopimelate conversion to 2,3,4,5-Tetrahydrodipicolinate (spontaneous)
   L-2-Amino-6-oxopimelate -> H2O + H+ + 2,3,4,5-Tetrahydrodipicolinate  (cytosol)

Citric acid cycle
1. fumarate reductase, EC 1.3.99.1
   2-Demethylmenaquinol 8 + Fumarate -> 2-Demethylmenaquinone 8 + Succinate  (cytosol)
2. fumarate reductase
   Fumarate + Ubiquinol-8 -> Ubiquinone-8 + Succinate  (cytosol)

Nucleotide sugar metabolism
1. Glucose-1-Phosphate Thymidylyltransferase, EC 2.7.7.24
   dTTP + D-Glucose 1-phosphate + H+ -> dTDP-glucose(2-) + Diphosphate  (cytosol)
2. DTDPglucose 4, 6-Dehydratase, EC 4.2.1.46
   dTDP-glucose(2-) -> dTDP-4-dehydro-6-deoxy-alpha-D-glucose(2-) + H2O  (cytosol)

Galactose metabolism
1. UTP-Glucose-1-Phosphate Uridylyltransferase
   D-Glucose 1-phosphate + H+ + UTP <-> Diphosphate + UDPglucose  (cytosol)
   Genes: Brevinemataceae_MAG_02__testmultiplegenomes.RAST.CDS.577

Glycine, serine, alanine, and threonine metabolism
1. Glycine Hydroxymethyltransferase, Reversible, EC 2.1.2.1
   L-serine + 5,6,7,8-Tetrahydrofolate <-> Glycine + H2O + 5,10-Methylenetetrahydrofolate  (cytosol)
   Genes: Brevinemataceae_MAG_02__testmultiplegenomes.RAST.CDS.12
2. 3-Phospho-D-glycerateNAD+ 2-oxidoreductase
   3-Phospho-D-glycerate + NAD+ <-> 3-phosphonatooxypyruvate(3-) + H+ + NADH  (cytosol)
   Genes: Brevinemataceae_MAG_02__testmultiplegenomes.RAST.CDS.939

Glyoxylate and dicarboxylate metabolism
1. glu-L[c]:ferredoxin oxidoreductase (transaminating)
   Oxidized ferredoxin + 2 L-glutamate <-> 2-Oxoglutarate + Reduced ferredoxin + L-glutamine  (cytosol)
2. Glyoxylate Oxidase
   glyoxylate + H2O + NAD+ -> 2 H+ + NADH + oxalate(2-)  (cytosol)
   Genes: Brevinemataceae_MAG_02__testmultiplegenomes.RAST.CDS.972 or Brevinemataceae_MAG_02__testmultiplegenomes.RAST.CDS.973

Glutathione metabolism
1. glutathione disulfide reductase
   2 Reduced glutathione + NADP+ <-> Oxidized glutathione + H+ + NADPH  (cytosol)

Miscellaneous
1. Carboxylic Acid Dissociation
   CO2 + H2O <-> H+ + Bicarbonate  (cytosol)

Inorganic ion metabolism
1. Hg:NADP+ oxidoreductase
   Mercury + NADP+ <-> H+ + Hg2+ + NADPH  (cytosol)
   Genes: Brevinemataceae_MAG_02__testmultiplegenomes.RAST.CDS.741

Histidine metabolism
1. Imidazole Acetaldeyde Dehydrogenase, EC 1.2.1.3
   H2O + imidazole-4-acetaldehyde + NAD+ -> 2 H+ + imidazol-4-ylacetate + NADH  (cytosol)
   Genes: Brevinemataceae_MAG_02__testmultiplegenomes.RAST.CDS.972 or Brevinemataceae_MAG_02__testmultiplegenomes.RAST.CDS.973

Arginine and proline metabolism
1. methylthioadenosine nucleosidase, EC 3.2.2.16, 3.2.2.9
   5-Methylthioadenosine + H2O -> 5-Methylthio-D-ribose + Adenine  (cytosol)
   Genes: Brevinemataceae_MAG_02__testmultiplegenomes.RAST.CDS.754 and Brevinemataceae_MAG_02__testmultiplegenomes.RAST.CDS.754
2. ornithine transacetylase, EC 2.3.1.35
   N(2)-acetyl-L-ornithine + L-glutamate <-> N-acetyl-L-glutamate(2-) + Ornithine  (cytosol)
   Genes: Brevinemataceae_MAG_02__testmultiplegenomes.RAST.CDS.781

Vitamin B6 metabolism
1. pyridoxine 5-phosphate synthase
   3-Amino-2-oxopropyl phosphate + 1-deoxy-D-xylulose 5-phosphate -> 2 H2O + H+ + Pyridoxine 5-phosphate + phosphate  (cytosol)
   Genes: Brevinemataceae_MAG_02__testmultiplegenomes.RAST.CDS.453
2. Pyridoxal Kinase, EC 2.7.1.35
   ATP + Pyridoxal -> ADP + H+ + Pyridoxal 5-phosphate  (cytosol)

Phenylalanine metabolism
1. Phenylalanine Transaminase, EC 2.6.1.1, 2.6.1.5, 2.6.1.57
   2-Oxoglutarate + L-phenylalanine <-> L-glutamate + keto-phenylpyruvate  (cytosol)
   Genes: Brevinemataceae_MAG_02__testmultiplegenomes.RAST.CDS.679

Oxidative phosphorylation
1. Inorganic Diphosphatase, EC 3.6.1.1
   H2O + Diphosphate -> H+ + 2 phosphate  (cytosol)
2. Inorganic Triphosphatase, EC 3.6.1.25
   H2O + triphosphate(5-) -> H+ + phosphate + Diphosphate  (cytosol)

Selenoamino acid metabolism
1. Selenomethionine Adenosyltransferase, EC 2.5.1.6
   ATP + H2O + selenomethionine -> phosphate + Diphosphate + Se-Adenosylselenomethionine  (cytosol)
   Genes: Brevinemataceae_MAG_02__testmultiplegenomes.RAST.CDS.959

ROS detoxification
1. Superoxide Dismutase, EC 1.15.1.1
   2 H+ + 2 superoxide -> Hydrogen peroxide + O2  (cytosol)
   Genes: Brevinemataceae_MAG_02__testmultiplegenomes.RAST.CDS.244
2. hydrogen peroxide reductase (thioredoxin), EC 1.11.1.15, 1.11.1.16
   Hydrogen peroxide + Reduced thioredoxin -> 2 H2O + Oxidized thioredoxin  (cytosol)
   Genes: Brevinemataceae_MAG_02__testmultiplegenomes.RAST.CDS.434

Sulfur metabolism
1. sulfite reductase (NADPH2), EC 1.8.1.2
   3 H2O + Hydrogen sulfide + 3 NADP+ <-> 5 H+ + 3 NADPH + Sulfite  (cytosol)
   Genes: Brevinemataceae_MAG_02__testmultiplegenomes.RAST.CDS.816
2. Thioredoxin reductase (EC 1.8.1.9)
   H+ + NADPH + Oxidized thioredoxin <-> NADP+ + Reduced thioredoxin  (cytosol)
   Genes: Brevinemataceae_MAG_02__testmultiplegenomes.RAST.CDS.196

Thiamine metabolism
1. thiamine kinase, EC 2.7.1.89
   ATP + Thiamin -> ADP + H+ + Thiamin monophosphate  (cytosol)
2. thiamine-phosphate kinase, EC 2.7.4.16
   ATP + Thiamin monophosphate -> ADP + Thiamine diphosphate  (cytosol)
   Genes: Brevinemataceae_MAG_02__testmultiplegenomes.RAST.CDS.355

Tyrosine metabolism
1. Tyrosine Transaminase, EC 2.6.1.1, 2.6.1.5, 2.6.1.57
   2-Oxoglutarate + L-tyrosine <-> 3-(4-hydroxyphenyl)pyruvate + L-glutamate  (cytosol)
   Genes: Brevinemataceae_MAG_02__testmultiplegenomes.RAST.CDS.679

Unassigned
1. ATP:(R)-Glycerate 3-Phosphotransferase Ec:2.7.1.31
   ATP + D-glycerate -> 3-Phospho-D-glycerate + ADP + H+  (cytosol)
   Genes: Brevinemataceae_MAG_02__testmultiplegenomes.RAST.CDS.391